flavin biosynthesis (mammalian) in an organism or community that the file does not name
Subsystem of complete metabolite info (LewisLabUCSD/celegans_reconciliation), a genome-scale metabolic model of an organism or community that the file does not name. It holds 3 reactions and 3 genes.

1. ATP-dependent riboflavin kinase, EC 2.7.1.26
   ATP [cytosol] + riboflavin [cytosol] -> 2 H+ [mitochondrion] + ADP [nucleus] + FMN [cytosol]
   Genes: R10H10.6
   Note: proteins: R10H10.6

2. FAD synthetase, EC 2.7.7.2
   2 H+ [mitochondrion] + ATP [cytosol] + FMN [cytosol] -> diphosphate [cytosol] + FAD [mitochondrion]
   Genes: flad-1
   Note: proteins: R53.1

3. RXN909_220_c, EC 3.1.3.2
   phosphate + riboflavin -> H2O + FMN  (cytosol)
   Genes: pho-5
   Note: proteins: B0361.7

Genes: flad-1, R10H10.6, pho-5